Pathway: Microbial metabolism in diverse environments - Marinomonas primoryensis (part 2 of 3)
KEGG pathway mpri01120
Organism: Marinomonas primoryensis (Prokaryotes > Bacteria > other Gammaproteobacteria > Marinomonas)
Derived from the reference map by orthology, which does not show that the pathway is active here.

Further reactions
* 3-Hydroxypropionyl-CoA <=> Propenoyl-CoA. 3-Hydroxypropionyl-CoA <=> Propenoyl-CoA + H2O (R03045, EC 4.2.1.17). Catalysed by enoyl-CoA hydratase: paaF; 3-hydroxyacyl-CoA dehydrogenase / enoyl-CoA hydratase / 3-hydroxybutyryl-CoA epimerase / enoyl-CoA isomerase: MP3633_2468.
* Propenoyl-CoA <=> Propanoyl-CoA. Propanoyl-CoA + NADP+ <=> Propenoyl-CoA + NADPH + H+ (R00919, EC 1.3.1.-). Catalysed by acrylyl-CoA reductase (NADPH): MP3633_3807.
* Crotonoyl-CoA <=> (S)-3-Hydroxybutanoyl-CoA. (S)-3-Hydroxybutanoyl-CoA <=> Crotonoyl-CoA + H2O (R03026, EC 4.2.1.17). Catalysed by enoyl-CoA hydratase: paaF; 3-hydroxyacyl-CoA dehydrogenase / enoyl-CoA hydratase / 3-hydroxybutyryl-CoA epimerase / enoyl-CoA isomerase: MP3633_2468.
* (S)-3-Hydroxybutanoyl-CoA <=> Acetoacetyl-CoA. (S)-3-Hydroxybutanoyl-CoA + NAD+ <=> Acetoacetyl-CoA + NADH + H+ (R01975, EC 1.1.1.35). Catalysed by 3-hydroxyacyl-CoA dehydrogenase / enoyl-CoA hydratase / 3-hydroxybutyryl-CoA epimerase / enoyl-CoA isomerase: MP3633_2468.
* Acetoacetyl-CoA <=> Acetyl-CoA. 2 Acetyl-CoA <=> CoA + Acetoacetyl-CoA (R00238, EC 2.3.1.16, 2.3.1.9). Catalysed by acetyl-CoA C-acetyltransferase: MP3633_1180; acetyl-CoA acyltransferase: MP3633_1205, fadA.
* 2-Hydroxymuconate <=> gamma-Oxalocrotonate (R03966, EC 5.3.2.6). Catalysed by 4-oxalocrotonate tautomerase: MP3633_0185, MP3633_2263.
* 2-Hydroxy-2,4-pentadienoate <=> 4-Hydroxy-2-oxopentanoate. 2-Hydroxy-2,4-pentadienoate + H2O <=> 4-Hydroxy-2-oxopentanoate (R02601, EC 4.2.1.80). Catalysed by 2-keto-4-pentenoate hydratase: mhpD (MP3633_3152).
* 4-Hydroxy-2-oxopentanoate <=> Pyruvate + Acetaldehyde. Acetaldehyde + Pyruvate <=> 4-Hydroxy-2-oxopentanoate (R00750, EC 4.1.3.39). Catalysed by 4-hydroxy-2-oxovalerate/4-hydroxy-2-oxohexanoate aldolase: mhpE (MP3633_3149).
* Acetaldehyde <=> Acetyl-CoA. Acetaldehyde + CoA + NAD+ <=> Acetyl-CoA + NADH + H+ (R00228, EC 1.2.1.10). Catalysed by acetaldehyde/propanal dehydrogenase: MP3633_3150.
* 2-Hydroxy-5-methyl-cis,cis-muconate <=> 2-Oxo-5-methyl-cis-muconate (R05389, EC 5.3.2.6). Catalysed by 4-oxalocrotonate tautomerase: MP3633_0185, MP3633_2263.
* 4-Hydroxy-2-oxohexanoic acid <=> Pyruvate + Propanal. Propanal + Pyruvate <=> 4-Hydroxy-2-oxohexanoic acid (R05298, EC 4.1.3.43). Catalysed by 4-hydroxy-2-oxovalerate/4-hydroxy-2-oxohexanoate aldolase: mhpE.
* Propanal <=> Propanoyl-CoA. Propanal + NAD+ + CoA <=> Propanoyl-CoA + NADH + H+ (R09097, EC 1.2.1.87). Catalysed by acetaldehyde/propanal dehydrogenase: MP3633_3150.
* (R)-3-Hydroxybutanoyl-CoA <=> Crotonoyl-CoA. (R)-3-Hydroxybutanoyl-CoA <=> Crotonoyl-CoA + H2O (R03027, EC 4.2.1.55). Catalysed by 3-hydroxybutyryl-CoA dehydratase: MP3633_2019.
* Oxaloacetate + Acetyl-CoA <=> Citrate. Citrate + CoA <=> Acetyl-CoA + H2O + Oxaloacetate (R00351, EC 2.3.3.1, 2.3.3.5). Catalysed by citrate synthase: MP3633_1402; 2-methylcitrate synthase: MP3633_0627.
* Isocitrate <=> Oxalosuccinate. Isocitrate + NADP+ <=> Oxalosuccinate + NADPH + H+ (R01899, EC 1.1.1.42). Catalysed by isocitrate dehydrogenase: MP3633_0996.
* Oxalosuccinate <=> 2-Oxoglutarate. Oxalosuccinate <=> 2-Oxoglutarate + CO2 (R00268, EC 1.1.1.42). Catalysed by isocitrate dehydrogenase: MP3633_0996.
* 2-Oxoglutarate <=> L-Glutamate. L-Glutamate + NADP+ + H2O <=> 2-Oxoglutarate + Ammonia + NADPH + H+ (R00248, EC 1.4.1.13). Catalysed by glutamate synthase (NADPH) large chain: gltB (MP3633_3513); glutamate synthase (NADPH) small chain: gltD (MP3633_3512).
* 5-Aminopentanoate <=> 5-Oxopentanoate. 5-Aminopentanoate + 2-Oxoglutarate <=> 5-Oxopentanoate + L-Glutamate (R02274, EC 2.6.1.48). Catalysed by 4-aminobutyrate aminotransferase / (S)-3-amino-2-methylpropionate transaminase / 5-aminovalerate transaminase: MP3633_0059.
* 5-Oxopentanoate <=> Glutarate. 5-Oxopentanoate + NAD+ + H2O <=> Glutarate + NADH + H+ (R02401, EC 1.2.1.20). Catalysed by succinate-semialdehyde dehydrogenase / glutarate-semialdehyde dehydrogenase: MP3633_0060, MP3633_2236.
* (S)-2-Hydroxyglutarate <=> 2-Oxoglutarate. (S)-2-Hydroxyglutarate + Quinone <=> 2-Oxoglutarate + Hydroquinone (R12217, EC 1.1.5.13). Catalysed by (S)-2-hydroxyglutarate dehydrogenase: MP3633_1415.
* Acetate <=> Acetyl-CoA. ATP + Acetate + CoA <=> AMP + Diphosphate + Acetyl-CoA (R00235, EC 6.2.1.1). Catalysed by acetyl-CoA synthetase: MP3633_1223.
* 10-Formyltetrahydrofolate <=> 5,10-Methenyltetrahydrofolate. 5,10-Methenyltetrahydrofolate + H2O <=> 10-Formyltetrahydrofolate + H+ (R01655, EC 3.5.4.9). Catalysed by methylenetetrahydrofolate dehydrogenase (NADP+) / methenyltetrahydrofolate cyclohydrolase: MP3633_3025.
* 5,10-Methenyltetrahydrofolate <=> 5,10-Methylenetetrahydrofolate. 5,10-Methylenetetrahydrofolate + NADP+ <=> 5,10-Methenyltetrahydrofolate + NADPH (R01220, EC 1.5.1.5). Catalysed by methylenetetrahydrofolate dehydrogenase (NADP+) / methenyltetrahydrofolate cyclohydrolase: MP3633_3025.
* Naphthalene <=> cis-1,2-Dihydronaphthalene-1,2-diol. Naphthalene + Oxygen + NADH + H+ <=> cis-1,2-Dihydronaphthalene-1,2-diol + NAD+ (R02968, EC 1.14.12.12). Catalysed by naphthalene 1,2-dioxygenase ferredoxin component: MP3633_2255; naphthalene 1,2-dioxygenase ferredoxin reductase component: MP3633_2252.
* D-Galacturonate <=> D-Tagaturonate (R01983, EC 5.3.1.12). Catalysed by glucuronate isomerase: MP3633_0594, MP3633_1426.
* 3-Oxopropanoate <=> Acetyl-CoA. 3-Oxopropanoate + CoA + NAD+ <=> Acetyl-CoA + CO2 + NADH + H+ (R00705, EC 1.2.1.18, 1.2.1.27). Catalysed by malonate-semialdehyde dehydrogenase (acetylating) / methylmalonate-semialdehyde dehydrogenase: iolA (MP3633_2449), MP3633_3196.
* 3-Oxopropanoate <=> Acetyl-CoA. 3-Oxopropanoate + CoA + NADP+ <=> Acetyl-CoA + CO2 + NADPH + H+ (R00706, EC 1.2.1.18). Catalysed by malonate-semialdehyde dehydrogenase (acetylating) / methylmalonate-semialdehyde dehydrogenase: iolA, MP3633_3196.
* 6-Phospho-D-gluconate <=> 2-Dehydro-3-deoxy-6-phospho-D-gluconate. 6-Phospho-D-gluconate <=> 2-Dehydro-3-deoxy-6-phospho-D-gluconate + H2O (R02036, EC 4.2.1.12). Catalysed by phosphogluconate dehydratase: MP3633_2938.
* Oxaloacetate <=> Phosphoenolpyruvate. ATP + Oxaloacetate <=> ADP + Phosphoenolpyruvate + CO2 (R00341, EC 4.1.1.49). Catalysed by phosphoenolpyruvate carboxykinase (ATP): MP3633_0810.
* (S)-Malate <=> Pyruvate + CO2. (S)-Malate + NADP+ <=> Pyruvate + CO2 + NADPH + H+ (R00216, EC 1.1.1.40). Catalysed by malate dehydrogenase (oxaloacetate-decarboxylating)(NADP+): MP3633_3523.
* Sulfate <=> Adenylyl sulfate. ATP + Sulfate <=> Diphosphate + Adenylyl sulfate (R00529, EC 2.7.7.4). Catalysed by sulfate adenylyltransferase subunit 1: cysN (MP3633_1963); sulfate adenylyltransferase subunit 2: cysD (MP3633_1962).
* 3'-Phosphoadenylyl sulfate <=> Sulfite. Thioredoxin + 3'-Phosphoadenylyl sulfate <=> Thioredoxin disulfide + Sulfite + Adenosine 3',5'-bisphosphate (R02021, EC 1.8.4.8). Catalysed by phosphoadenosine phosphosulfate reductase: MP3633_1261.
* Sulfite <=> Hydrogen sulfide. Hydrogen sulfide + 3 NADP+ + 3 H2O <=> Sulfite + 3 NADPH + 3 H+ (R00858, EC 1.8.1.2). Catalysed by sulfite reductase (NADPH) hemoprotein beta-component: MP3633_2102.
* Acetaldehyde <=> Acetate. Acetaldehyde + NADP+ + H2O <=> Acetate + NADPH + H+ (R00711, EC 1.2.1.-). Catalysed by aldehyde dehydrogenase: MP3633_0981.
* Glycolate <=> Glyoxylate. Glycolate + NADP+ <=> Glyoxylate + NADPH + H+ (R00465, EC 1.1.1.79). Catalysed by glyoxylate/hydroxypyruvate/2-ketogluconate reductase: MP3633_0546; glyoxylate/hydroxypyruvate reductase: serA.
* Glycolate <=> Glyoxylate. Glycolate + NAD+ <=> Glyoxylate + NADH + H+ (R00717, EC 1.1.1.29). Catalysed by glycerate dehydrogenase: MP3633_1985.
* (S)-Malate <=> Glyoxylate. (S)-Malate + CoA <=> Acetyl-CoA + H2O + Glyoxylate (R00472, EC 2.3.3.9). Catalysed by malate synthase: glcB (MP3633_2827).
* Pyruvate <=> Phosphoenolpyruvate. ATP + Pyruvate <=> ADP + Phosphoenolpyruvate (R00200, EC 2.7.1.40). Catalysed by pyruvate kinase: MP3633_2940.
* Phosphoenolpyruvate <=> Enolpyruvoyl-2-diphospho-5'-guanosine. Phosphoenolpyruvate + GTP <=> Enolpyruvoyl-2-diphospho-5'-guanosine + Diphosphate (R12646, EC 2.7.7.105). Catalysed by 2-phospho-L-lactate/phosphoenolpyruvate guanylyltransferase: cofC.
* Enolpyruvoyl-2-diphospho-5'-guanosine + 7,8-Didemethyl-8-hydroxy-5-deazariboflavin <=> Dehydro coenzyme F420-0. Enolpyruvoyl-2-diphospho-5'-guanosine + 7,8-Didemethyl-8-hydroxy-5-deazariboflavin <=> GMP + Dehydro coenzyme F420-0 (R12648, EC 2.7.8.28). Catalysed by LPPG:FO 2-phospho-L-lactate transferase: cofD.
* Pyruvate <=> Acetyl-CoA. Pyruvate + CoA + NAD+ <=> Acetyl-CoA + CO2 + NADH + H+ (R00209, EC 1.2.1.104). Catalysed by pyruvate dehydrogenase E1 component: MP3633_2063; dihydrolipoyl dehydrogenase: MP3633_0062, MP3633_1409; pyruvate dehydrogenase E2 component (dihydrolipoyllysine-residue acetyltransferase): MP3633_2062.
* Pyruvate + Succinate semialdehyde <=> 2,4-Dihydroxyhept-2-enedioate. Succinate semialdehyde + Pyruvate <=> 2,4-Dihydroxyhept-2-enedioate (R01647, EC 4.1.2.52). Catalysed by 4-hydroxy-2-oxoheptanedioate aldolase: hpcH (MP3633_3052).
* Succinate semialdehyde <=> Succinate. Succinate semialdehyde + NAD+ + H2O <=> Succinate + NADH + H+ (R00713, EC 1.2.1.16). Catalysed by succinate-semialdehyde dehydrogenase / glutarate-semialdehyde dehydrogenase: MP3633_0060, MP3633_2236.
* Succinate semialdehyde <=> Succinate. Succinate semialdehyde + NADP+ + H2O <=> Succinate + NADPH + H+ (R00714, EC 1.2.1.16, 1.2.1.79). Catalysed by succinate-semialdehyde dehydrogenase / glutarate-semialdehyde dehydrogenase: MP3633_0060, MP3633_2236.
* (S)-3-Hydroxybutanoyl-CoA <=> Acetoacetyl-CoA. (S)-3-Hydroxybutanoyl-CoA + NADP+ <=> Acetoacetyl-CoA + NADPH + H+ (R01976, EC 1.1.1.157). Catalysed by 3-hydroxybutyryl-CoA dehydrogenase: paaH.
* L-Glutamate <=> L-Glutamine. 2 L-Glutamate + NADP+ <=> L-Glutamine + 2-Oxoglutarate + NADPH + H+ (R00114, EC 1.4.1.13). Catalysed by glutamate synthase (NADPH) large chain: gltB; glutamate synthase (NADPH) small chain: gltD.
* L-Glutamate <=> 2-Oxoglutarate. L-Glutamate + NAD+ + H2O <=> 2-Oxoglutarate + Ammonia + NADH + H+ (R00243, EC 1.4.1.2). Catalysed by glutamate dehydrogenase: MP3633_2904.
* 2-Oxoglutarate <=> Succinyl-CoA. 2-Oxoglutarate + CoA + NAD+ <=> Succinyl-CoA + CO2 + NADH + H+ (R08549, EC 1.2.1.105). Catalysed by 2-oxoglutarate dehydrogenase E1 component: MP3633_1407; dihydrolipoyl dehydrogenase: MP3633_0062, MP3633_1409; 2-oxoglutarate dehydrogenase E2 component (dihydrolipoamide succinyltransferase): MP3633_1133, MP3633_1408.
* 4-Aminobutanoate <=> Succinate semialdehyde. 4-Aminobutanoate + 2-Oxoglutarate <=> Succinate semialdehyde + L-Glutamate (R01648, EC 2.6.1.19). Catalysed by 4-aminobutyrate aminotransferase / (S)-3-amino-2-methylpropionate transaminase / 5-aminovalerate transaminase: MP3633_0059.
* L-Glutamate <=> L-Glutamyl-tRNA(Glu). tRNA(Glu) + L-Glutamate + ATP <=> L-Glutamyl-tRNA(Glu) + Diphosphate + AMP (R05578, EC 6.1.1.17). Catalysed by glutamyl-tRNA synthetase: gltX (MP3633_1328).
* L-Glutamyl-tRNA(Glu) <=> (S)-4-Amino-5-oxopentanoate. L-Glutamyl-tRNA(Glu) + NADPH + H+ <=> (S)-4-Amino-5-oxopentanoate + tRNA(Glu) + NADP+ (R04109, EC 1.2.1.70). Catalysed by glutamyl-tRNA reductase: hemA (MP3633_2967).
* (S)-4-Amino-5-oxopentanoate <=> 5-Aminolevulinate. 5-Aminolevulinate <=> (S)-4-Amino-5-oxopentanoate (R02272, EC 5.4.3.8). Catalysed by glutamate-1-semialdehyde 2,1-aminomutase: hemL (MP3633_2715).
* 5-Aminolevulinate <=> Porphobilinogen. 2 5-Aminolevulinate <=> Porphobilinogen + 2 H2O (R00036, EC 4.2.1.24). Catalysed by porphobilinogen synthase: MP3633_0398.
* Porphobilinogen <=> Hydroxymethylbilane. 4 Porphobilinogen + H2O <=> Hydroxymethylbilane + 4 Ammonia (R00084, EC 2.5.1.61). Catalysed by hydroxymethylbilane synthase: hemC (MP3633_2957).
* Hydroxymethylbilane <=> Uroporphyrinogen III. Hydroxymethylbilane <=> Uroporphyrinogen III + H2O (R03165, EC 4.2.1.75). Catalysed by uroporphyrinogen-III synthase: hemD (MP3633_2958).
* Uroporphyrinogen III <=> Precorrin 2. 2 S-Adenosyl-L-methionine + Uroporphyrinogen III <=> 2 S-Adenosyl-L-homocysteine + Precorrin 2 (R03194, EC 2.1.1.107). Catalysed by uroporphyrin-III C-methyltransferase / precorrin-2 dehydrogenase / sirohydrochlorin ferrochelatase: cobA (MP3633_1012); uroporphyrin-III C-methyltransferase: MP3633_2959.
* Precorrin 2 <=> Sirohydrochlorin. Precorrin 2 + NAD+ <=> Sirohydrochlorin + NADH + H+ (R03947, EC 1.3.1.76). Catalysed by uroporphyrin-III C-methyltransferase / precorrin-2 dehydrogenase / sirohydrochlorin ferrochelatase: cobA.
* Isocitrate <=> Glyoxylate. Isocitrate <=> Succinate + Glyoxylate (R00479, EC 4.1.3.1). Catalysed by isocitrate/methylisocitrate lyase: MP3633_2826.
* 3-Phospho-D-glycerate <=> 3-Phosphonooxypyruvate. 3-Phospho-D-glycerate + NAD+ <=> 3-Phosphonooxypyruvate + NADH + H+ (R01513, EC 1.1.1.95). Catalysed by D-3-phosphoglycerate dehydrogenase / 2-oxoglutarate reductase: MP3633_2466, MP3633_3659.
* Glycerone phosphate <=> Methylglyoxal. Glycerone phosphate <=> Methylglyoxal + Orthophosphate (R01016, EC 4.2.3.3). Catalysed by methylglyoxal synthase: mgsA (MP3633_2941).
* D-Ribose 5-phosphate <=> 5-Phospho-alpha-D-ribose 1-diphosphate. ATP + D-Ribose 5-phosphate <=> AMP + 5-Phospho-alpha-D-ribose 1-diphosphate (R01049, EC 2.7.6.1). Catalysed by ribose-phosphate pyrophosphokinase: prs1 (MP3633_2834), prs2 (MP3633_2971).
* Glutaconyl-1-CoA <=> Crotonoyl-CoA. Glutaconyl-1-CoA <=> Crotonoyl-CoA + CO2 (R03028, EC 1.3.8.6, 7.2.4.5). Catalysed by carboxybiotin decarboxylase: MP3633_2989.
* L-Serine <=> O-Acetyl-L-serine. L-Serine + Acetyl-CoA <=> O-Acetyl-L-serine + CoA (R00586, EC 2.3.1.30). Catalysed by serine O-acetyltransferase: MP3633_0911.
* Hydrogen sulfide + O-Acetyl-L-serine <=> Acetate + L-Cysteine. O-Acetyl-L-serine + Hydrogen sulfide <=> L-Cysteine + Acetate (R00897, EC 2.5.1.47). Catalysed by cysteine synthase: MP3633_1720.
* L-Serine <=> 5,10-Methylenetetrahydromethanopterin. L-Serine + 5,6,7,8-Tetrahydromethanopterin <=> 5,10-Methylenetetrahydromethanopterin + Glycine + H2O (R09099, EC 2.1.2.1). Catalysed by glycine hydroxymethyltransferase: glyA.
* 2-Phospho-D-glycerate <=> 3-Phospho-D-glycerate (R01518, EC 5.4.2.11, 5.4.2.12). Catalysed by 2,3-bisphosphoglycerate-dependent phosphoglycerate mutase: MP3633_0139; 2,3-bisphosphoglycerate-independent phosphoglycerate mutase: gpmI (MP3633_3310).
* alpha-D-Glucose 6-phosphate <=> beta-D-Fructose 6-phosphate (R02740, EC 5.3.1.9). Catalysed by glucose-6-phosphate isomerase: pgi.
* 4-Maleylacetoacetate <=> 4-Fumarylacetoacetate (R03181, EC 5.2.1.2). Catalysed by maleylacetoacetate isomerase: nagL (MP3633_2258).
* 2,5-Dihydroxybenzoate <=> Maleylpyruvate. 2,5-Dihydroxybenzoate + Oxygen <=> Maleylpyruvate (R02656, EC 1.13.11.4). Catalysed by gentisate 1,2-dioxygenase: MP3633_2259.
* 3-Fumarylpyruvate <=> Fumarate + Pyruvate. 3-Fumarylpyruvate + H2O <=> Fumarate + Pyruvate (R01085, EC 3.7.1.20). Catalysed by fumarylpyruvate hydrolase: MP3633_2260, MP3633_2984.
* Phenol <=> Catechol. Phenol + Oxygen + NADPH + H+ <=> Catechol + NADP+ + H2O (R00815, EC 1.14.13.7). Catalysed by phenol 2-monooxygenase (NADPH): MP3633_1126.
* 3,4-Dihydroxybenzoate <=> 4-Carboxy-2-hydroxymuconate semialdehyde. 3,4-Dihydroxybenzoate + Oxygen <=> 4-Carboxy-2-hydroxymuconate semialdehyde (R01632, EC 1.13.11.8). Catalysed by protocatechuate 4,5-dioxygenase, alpha chain: MP3633_0340, MP3633_0451; protocatechuate 4,5-dioxygenase, beta chain: MP3633_0341, MP3633_0452, MP3633_3158.
* 4-Hydroxybenzoate <=> 3,4-Dihydroxybenzoate. 4-Hydroxybenzoate + Oxygen + NADPH + H+ <=> 3,4-Dihydroxybenzoate + NADP+ + H2O (R01298, EC 1.14.13.2). Catalysed by p-hydroxybenzoate 3-monooxygenase: pobA (MP3633_3327).
* 4-Hydroxybenzoate <=> 4-Hydroxybenzoyl-CoA. 4-Hydroxybenzoyl-CoA + H2O <=> 4-Hydroxybenzoate + CoA (R01301, EC 3.1.2.23). Catalysed by 4-hydroxybenzoyl-CoA thioesterase: MP3633_1211.
* Formaldehyde <=> Formate. Formaldehyde + NAD+ + H2O <=> Formate + NADH + H+ (R00604, EC 1.2.1.46). Catalysed by glutathione-independent formaldehyde dehydrogenase: MP3633_1176.
* S-(Hydroxymethyl)glutathione <=> S-Formylglutathione. S-(Hydroxymethyl)glutathione + NAD+ <=> S-Formylglutathione + NADH + H+ (R06983, EC 1.1.1.284). Catalysed by S-(hydroxymethyl)glutathione dehydrogenase / alcohol dehydrogenase: MP3633_0573.
* S-Formylglutathione <=> Formate. S-Formylglutathione + H2O <=> Formate + Glutathione (R00527, EC 3.1.2.12). Catalysed by S-formylglutathione hydrolase: MP3633_0574.
* 3-Cresol <=> 2,3-Dihydroxytoluene. 3-Cresol + Oxygen + NADPH + H+ <=> 2,3-Dihydroxytoluene + NADP+ + H2O (R03566, EC 1.14.13.7). Catalysed by phenol 2-monooxygenase (NADPH): MP3633_1126.
* D-Gluconic acid <=> 6-Phospho-D-gluconate. ATP + D-Gluconic acid <=> ADP + 6-Phospho-D-gluconate (R01737, EC 2.7.1.12). Catalysed by gluconokinase: MP3633_3346.
* D-Gluconic acid <=> 2-Keto-D-gluconic acid. D-Gluconic acid + NADP+ <=> 2-Keto-D-gluconic acid + NADPH + H+ (R01739, EC 1.1.1.215). Catalysed by glyoxylate/hydroxypyruvate/2-ketogluconate reductase: MP3633_0546.
* L-Aspartate 4-semialdehyde <=> (2S,4S)-4-Hydroxy-2,3,4,5-tetrahydrodipicolinate. L-Aspartate 4-semialdehyde + Pyruvate <=> (2S,4S)-4-Hydroxy-2,3,4,5-tetrahydrodipicolinate + H2O (R10147, EC 4.3.3.7). Catalysed by 4-hydroxy-tetrahydrodipicolinate synthase: dapA1 (MP3633_1291), dapA2 (MP3633_1922).
* Ectoine <=> 5-Hydroxyectoine. Ectoine + 2-Oxoglutarate + Oxygen <=> 5-Hydroxyectoine + Succinate + CO2 (R08050, EC 1.14.11.55). Catalysed by ectoine hydroxylase: ectD (MP3633_2842).
* 2-Hydroxy-5-carboxymethylmuconate semialdehyde <=> 5-Carboxymethyl-2-hydroxymuconate. 2-Hydroxy-5-carboxymethylmuconate semialdehyde + NADP+ + H2O <=> 5-Carboxymethyl-2-hydroxymuconate + NADPH + H+ (R04419, EC 1.1.1.312). Catalysed by 2-hydroxy-4-carboxymuconate semialdehyde hemiacetal dehydrogenase: MP3633_0458.
* 2-Oxohept-3-enedioate <=> 2,4-Dihydroxyhept-2-enedioate. 2-Oxohept-3-enedioate + H2O <=> 2,4-Dihydroxyhept-2-enedioate (R04132, EC 4.2.1.-). Catalysed by 2-oxo-hept-3-ene-1,7-dioate hydratase: hpcG (MP3633_3051).
* 3-Hydroxypimeloyl-CoA <=> 3-Oxopimeloyl-CoA. 3-Hydroxypimeloyl-CoA + NAD+ <=> 3-Oxopimeloyl-CoA + NADH + H+ (R05305, EC 1.1.1.35). Catalysed by 3-hydroxyacyl-CoA dehydrogenase / enoyl-CoA hydratase / 3-hydroxybutyryl-CoA epimerase / enoyl-CoA isomerase: MP3633_2468.
* 3-Oxopimeloyl-CoA <=> Glutaryl-CoA. 3-Oxopimeloyl-CoA + CoA <=> Glutaryl-CoA + Acetyl-CoA (R05586, EC 2.3.1.16). Catalysed by acetyl-CoA acyltransferase: MP3633_1205, fadA.
* Xanthine <=> Urate. Xanthine + NAD+ + H2O <=> Urate + NADH + H+ (R02103, EC 1.17.1.4). Catalysed by xanthine dehydrogenase small subunit: MP3633_1491; xanthine dehydrogenase large subunit: MP3633_1492.
* 5-Hydroxyisourate <=> 5-Hydroxy-2-oxo-4-ureido-2,5-dihydro-1H-imidazole-5-carboxylate. 5-Hydroxyisourate + H2O <=> 5-Hydroxy-2-oxo-4-ureido-2,5-dihydro-1H-imidazole-5-carboxylate (R06601, EC 3.5.2.17). Catalysed by 5-hydroxyisourate hydrolase: MP3633_1481.
* (S)-Allantoin <=> Allantoate. (S)-Allantoin + H2O <=> Allantoate (R02425, EC 3.5.2.5). Catalysed by allantoinase: MP3633_0331.
* Urea <=> HCO3- + Ammonia. Urea + 2 H2O <=> HCO3- + 2 Ammonia (R13420, EC 3.5.1.5). Catalysed by urease subunit alpha: ureC (MP3633_0659); urease subunit beta: ureB (MP3633_0658); urease subunit gamma: ureA (MP3633_0657).
* Ammonia <=> L-Glutamine. ATP + L-Glutamate + Ammonia <=> ADP + Orthophosphate + L-Glutamine (R00253, EC 6.3.1.2). Catalysed by glutamine synthetase: MP3633_0010, MP3633_0014, MP3633_3297.
* Allantoate <=> (S)-Ureidoglycine. Allantoate + H2O <=> (S)-Ureidoglycine + Ammonia + CO2 (R02423, EC 3.5.3.9). Catalysed by allantoate deiminase: MP3633_0329.
* Urate <=> 5-Hydroxyisourate. Urate + NADH + H+ + Oxygen <=> 5-Hydroxyisourate + NAD+ + H2O (R09514, EC 1.14.13.113). Catalysed by FAD-dependent urate hydroxylase: MP3633_0234, MP3633_1480.
* Acrylic acid <=> Propenoyl-CoA. Acetyl-CoA + Acrylic acid <=> Acetate + Propenoyl-CoA (R05509, EC 2.8.3.12). Catalysed by glutaconate CoA-transferase, subunit A: pcaI (MP3633_3138); glutaconate CoA-transferase, subunit B: pcaJ (MP3633_3139).
* Acrylic acid <=> Acrylamide. Acrylic acid + Ammonia <=> Acrylamide + H2O (R05551, EC 3.5.1.4). Catalysed by amidase: MP3633_0325.
* 3'-Phosphoadenylyl sulfate <=> Adenylyl sulfate. 3'-Phosphoadenylyl sulfate + H2O <=> Adenylyl sulfate + Orthophosphate (R00508, EC 3.1.3.7). Catalysed by 3'(2'), 5'-bisphosphate nucleotidase: MP3633_0039.
* Hydrogen sulfide <=> Polysulfide. n Hydrogen sulfide + n Quinone <=> Polysulfide + n Hydroquinone (R10152, EC 1.8.5.4). Catalysed by sulfide:quinone oxidoreductase: MP3633_1073.
* Thiosulfate <=> Sulfite. Thiosulfate + Cyanide ion <=> Sulfite + Thiocyanate (R01931, EC 2.8.1.1). Catalysed by thiosulfate/3-mercaptopyruvate sulfurtransferase: MP3633_0827; thiosulfate sulfurtransferase: MP3633_0729.
* Parapyruvate <=> Pyruvate. Parapyruvate <=> 2 Pyruvate (R00008, EC 4.1.3.17). Catalysed by 4-hydroxy-4-methyl-2-oxoglutarate aldolase: MP3633_0448.
* Carbamoyl phosphate <=> Ammonia + CO2. ATP + Ammonia + HCO3- <=> ADP + Carbamoyl phosphate + H2O (R00150, EC 2.7.2.2). Catalysed by carbamate kinase: MP3633_1088.
* D-Glucose 1-phosphate <=> UDP-glucose. UTP + D-Glucose 1-phosphate <=> Diphosphate + UDP-glucose (R00289, EC 2.7.7.9). Catalysed by UTP--glucose-1-phosphate uridylyltransferase: MP3633_0792.
* UDP-glucose <=> UDP-glucuronate. UDP-glucose + H2O + 2 NAD+ <=> UDP-glucuronate + 2 NADH + 2 H+ (R00286, EC 1.1.1.22). Catalysed by UDPglucose 6-dehydrogenase: ugd (MP3633_0829).
* 4-Carboxy-4-hydroxy-2-oxoadipate <=> Pyruvate + Oxaloacetate. 4-Carboxy-4-hydroxy-2-oxoadipate <=> Oxaloacetate + Pyruvate (R00350, EC 4.1.3.17). Catalysed by 4-hydroxy-4-methyl-2-oxoglutarate aldolase: MP3633_0448.
* O-Phospho-L-serine <=> L-Serine. O-Phospho-L-serine + H2O <=> L-Serine + Orthophosphate (R00582, EC 3.1.3.3). Catalysed by phosphoserine phosphatase: MP3633_2735.
* (R)-Lactate <=> Pyruvate. (R)-Lactate + NAD+ <=> Pyruvate + NADH + H+ (R00704, EC 1.1.1.28). Catalysed by D-lactate dehydrogenase (quinone): MP3633_1440; D-lactate dehydrogenase: MP3633_1197.
* Ethanol <=> Acetaldehyde. Ethanol + NADP+ <=> Acetaldehyde + NADPH + H+ (R00746, EC 1.1.1.2). Catalysed by alcohol dehydrogenase (NADP+): MP3633_3804.
* Ethanol <=> Acetaldehyde. Ethanol + NAD+ <=> Acetaldehyde + NADH + H+ (R00754, EC 1.1.1.1). Catalysed by S-(hydroxymethyl)glutathione dehydrogenase / alcohol dehydrogenase: MP3633_0573; alcohol dehydrogenase, propanol-preferring: MP3633_2018.
* D-Fructose 1-phosphate <=> Glycerone phosphate. D-Fructose 1-phosphate <=> Glycerone phosphate + D-Glyceraldehyde (R02568, EC 4.1.2.13). Catalysed by fructose-bisphosphate aldolase, class II: MP3633_3665.
* D-Glucose 1-phosphate <=> alpha-D-Glucose. D-Glucose 1-phosphate + H2O <=> alpha-D-Glucose + Orthophosphate (R00947, EC 3.1.3.10). Catalysed by glucose-1-phosphatase: MP3633_1221.
* alpha-D-Glucose <=> beta-D-Glucose (R01602, EC 5.1.3.3). Catalysed by aldose 1-epimerase: MP3633_1473.
* beta-D-Glucose <=> beta-D-Glucose 6-phosphate. ATP + beta-D-Glucose <=> ADP + beta-D-Glucose 6-phosphate (R01600, EC 2.7.1.2). Catalysed by glucokinase: glk (MP3633_0718).
* alpha-D-Glucose <=> alpha-D-Glucose 6-phosphate. ATP + alpha-D-Glucose <=> ADP + alpha-D-Glucose 6-phosphate (R01786, EC 2.7.1.2). Catalysed by glucokinase: glk.
* D-Glucose 1-phosphate <=> alpha-D-Glucose 6-phosphate (R00959, EC 5.4.2.2). Catalysed by phosphoglucomutase: MP3633_1938.
